Path2Models BMID000000141034: Biosynthesis of unsaturated fatty acids
Organism: Desulfitobacterium hafniense (strain DCB-2 / DSM 10664)
7 reactions and 7 genes.
The model assigns no subsystems; reactions are grouped by the KEGG pathway of their KEGG reaction, so a group may be only a fragment of its pathway. Arrows are two-way because the pipeline did not curate directions.

1. R07764 (MNXR148_i), EC 4.2.1.134
   H2O + (2E)-Octadecenoyl-[acp] ⇌ 3-Hydroxyoctadecanoyl-[acp]  (intracellular)
   Genes: Dhaf_4758

2. R07763 (MNXR192_i), EC 1.1.1.100
   H(+) + 3-Oxostearoyl-[acp] + NADPH ⇌ 3-Hydroxyoctadecanoyl-[acp] + NADP(+)  (intracellular)
   Genes: Dhaf_3341 or Dhaf_3817

3. R07759 (MNXR60504_i), EC 1.1.1.-, 1.1.1.211, 1.1.1.330
   H(+) + 3-oxooctadecanoyl-CoA(4-) + NADPH ⇌ 3-hydroxyoctadecanoyl-CoA(4-) + NADP(+)  (intracellular)
   Genes: Dhaf_3341 or Dhaf_3817

4. R07760 (MNXR55317_i), EC 4.2.1.-, 4.2.1.134, 4.2.1.17, 4.2.1.74
   H2O + trans-2-octadecenoyl-CoA(4-) ⇌ 3-hydroxyoctadecanoyl-CoA(4-)  (intracellular)

5. R07762 (MNXR36453_i), EC 2.3.1.179, 2.3.1.199, 2.3.1.41
   CO(2) + 3-Oxostearoyl-[acp] + holo-[acyl-carrier protein] ⇌ carboxyacetyl-[acyl-carrier protein] + palmitoyl-[acyl-carrier protein]  (intracellular)
   Genes: Dhaf_3814

6. R07765 (MNXR1839_i), EC 1.3.1.93
   H(+) + NADH(2-) + (2E)-Octadecenoyl-[acp] ⇌ Octadecanoyl-[acyl-carrier protein] + NAD(+)  (intracellular)
   Genes: Dhaf_3819

7. Palmitoyl-CoA hydrolase (MNXR1988_i), EC 3.1.2.2, 3.1.2.22
   H2O + palmitoyl-CoA ⇌ H(+) + palmitate + CoA  (intracellular)
   Genes: Dhaf_3455 or Dhaf_3638

Genes: Dhaf_4758, Dhaf_3814, Dhaf_3341, Dhaf_3817, Dhaf_3819, Dhaf_3455, Dhaf_3638